ARGSYN-SUCC-PWY in an organism or community that the file does not name
Subsystem of filtered-Reactions.tbl (DriesClose/Validation-PaRMMoSaHN), a genome-scale metabolic model of an organism or community that the file does not name. It holds 5 reactions and 5 genes.

1. hydrogen-carbonate:L-glutamine amido-ligase (ADP-forming, carbamate-phosphorylating), EC 6.3.5.5, 2.7.2.9
   H2O + 2 ATP + L-Glutamine + H2CO3 -> Phosphate + 2 H+ + 2 ADP + L-Glutamate + Carbamoylphosphate  (cytosol)
   Genes: KDHFCO_04675 and KDHFCO_05715

2. N2-succinyl-L-ornithine:2-oxoglutarate 5-aminotransferase, EC 2.6.1.81
   2-Oxoglutarate + N2-Succinyl-L-ornithine <-> L-Glutamate + N-Succinyl-L-glutamate 5-semialdehyde  (cytosol)
   Genes: KDHFCO_09125

3. L-Citrulline:L-aspartate ligase (AMP-forming), EC 6.3.4.5
   ATP + Citrulline + L-Aspartate -> PPi + 2 H+ + AMP + L-Argininosuccinate  (cytosol)
   Genes: KDHFCO_00740

4. 2-(Nomega-L-arginino)succinate arginine-lyase (fumarate-forming), EC 4.3.2.1
   L-Argininosuccinate <-> L-Arginine + Fumarate  (cytosol)
   Genes: KDHFCO_00745

5. rxn07456, EC 6.3.5.5, 2.7.2.9
   2 ATP + H2CO3 + NH3 -> Phosphate + 2 H+ + 2 ADP + Carbamoylphosphate  (cytosol)
   Genes: KDHFCO_04675 and KDHFCO_05715